Lactobacillus plantarum strain RI-191 (Tjmoutinho/Lactobacillus): Streptomycin biosynthesis
Organism: Lactiplantibacillus plantarum
4 reactions and 5 genes.
The model file names no subsystems; reactions are grouped by the subsystem or pathway that their identifiers have in BiGG, VMH, KEGG or MetaCyc, so a group may be only a fragment of its pathway.

1. dTDPglucose 4,6-hydro-lyase, EC 4.2.1.46
   dTDPglucose → H2O + dTDP-4-oxo-6-deoxy-D-glucose  (cytosol)
   Genes: 1590_._621_._peg_._2312

2. 1D-myo-Inositol 3-phosphate phosphohydrolase, EC 3.1.3.25
   H2O + Inositol 3-phosphate → Phosphate + L-Inositol  (cytosol)
   Genes: 1590_._621_._peg_._1144

3. ATP:streptomycin 6-phosphotransferase, EC 2.7.1.72
   ATP + Streptomycin ⇌ ADP + Streptomycin 6-phosphate  (cytosol)
   Genes: 1590_._621_._peg_._742 or 1590_._621_._peg_._859

4. ATP:D-glucose 6-phosphotransferase, EC 2.7.1.1, 2.7.1.2
   ATP + D-Glucose ⇌ ADP + H+ + D-glucose-6-phosphate  (cytosol)
   Genes: 1590_._621_._peg_._983

Genes: 1590_._621_._peg_._2312, 1590_._621_._peg_._1144, 1590_._621_._peg_._742, 1590_._621_._peg_._859, 1590_._621_._peg_._983